One subsystem of iBif452 (opencobra/cobratoolbox), a genome-scale metabolic model of an organism or community that the file does not name: 16 reactions and 12 genes.

reaction | equation | compartment | EC | gene rule | PMID
5-formyltetrahydrofolate cyclo-ligase | ATP_C10H16N5O13P3 + 5-Formyltetrahydrofolate_C20H23N7O7 ⇌ ADP_C10H15N5O10P2 + Phosphate_H3O4P + 5,10-Methenyltetrahydrofolate_C20H21N7O6 | cytosol | - | BIFADO_00533 | -
methylenetetrahydrofolate dehydrogenase (NADP) | NADPH_C21H30N7O17P3 + 5,10-Methenyltetrahydrofolate_C20H21N7O6 ⇌ NADP+_C21H28N7O17P3 + 5,10-Methylenetetrahydrofolate_C20H23N7O6 | cytosol | 1.5.1.5 | BIFADO_01349 | -
dihydrofolate reductase | H+ + NADPH_C21H30N7O17P3 + 7,8-Dihydrofolate_C19H21N7O6 ⇌ NADP+_C21H28N7O17P3 + 5,6,7,8-Tetrahydrofolate_C19H23N7O6 | cytosol | 1.5.1.3 | BIFADO_00652 | -
formate-tetrahydrofolate ligase | ATP_C10H16N5O13P3 + Formate_CH2O2 + 5,6,7,8-Tetrahydrofolate_C19H23N7O6 ⇌ ADP_C10H15N5O10P2 + Phosphate_H3O4P + 10-Formyltetrahydrofolate_C20H23N7O7 | cytosol | 6.3.4.3 | BIFADO_00373 | -
methenyltetrahydrofolate cyclohydrolase | H+ + 10-Formyltetrahydrofolate_C20H23N7O7 ⇌ H2O_H2O + 5,10-Methenyltetrahydrofolate_C20H21N7O6 | cytosol | 3.5.4.9 | BIFADO_01349 | -
Dihydroneopterin monophosphate dephosphorylase | H2O_H2O + Dihydroneopterin monophosphate_C9H14N5O7P → Phosphate_H3O4P + Dihydroneopterin_C9H13N5O4 | cytosol | 3.1.3.1 | BIFADO_02465 | -
dihydroneopterin aldolase | Dihydroneopterin_C9H13N5O4 → Glycolaldehyde_C2H4O2 + 6-hydroxymethyl dihydropterin_C7H9N5O2 | cytosol | 4.1.2.25 | BIFADO_00671 | -
6-hydroxymethyl-dihydropterin pyrophosphokinase | ATP_C10H16N5O13P3 + 6-hydroxymethyl dihydropterin_C7H9N5O2 → H+ + AMP_C10H14N5O7P + 6-hydroxymethyl-dihydropterin pyrophosphate_C7H8N5O8P2 | cytosol | 2.7.6.3 | BIFADO_00671 | -
dihydropteroate synthase | 4-Aminobenzoate_C7H6NO2 + 6-hydroxymethyl-dihydropterin pyrophosphate_C7H8N5O8P2 → Diphosphate_H4O7P2 + Dihydropteroate_C14H14N6O3 | cytosol | 2.5.1.15 | BIFADO_00670 | -
Dihydroneopterin triphosphate pyrophosphatase | 2-Amino-4-hydroxy-6-(erythro-1,2,3-trihydroxypropyl)dihydropteridine triphosphate_C9H16N5O13P3 ⇌ H+ + Diphosphate_H4O7P2 + Dihydroneopterin monophosphate_C9H14N5O7P | cytosol | 3.6.1.67 | - | -
dihydrofolate synthase | ATP_C10H16N5O13P3 + L-Glutamate_C5H9NO4 + Dihydropteroate_C14H14N6O3 → ADP_C10H15N5O10P2 + H+ + Phosphate_H3O4P + 7,8-Dihydrofolate_C19H21N7O6 | cytosol | 6.3.2.12 | BIFADO_02187 | -
dihydrofolate synthase | ATP_C10H16N5O13P3 + L-Glutamate_C5H9NO4 + Dihydropteroate_C14H14N6O3 → ADP_C10H15N5O10P2 + H+ + Phosphate_H3O4P + 7,8-Dihydrofolate_C19H21N7O6 | cytosol | 6.3.2.17 | BIFADO_02187 | -
GTP cyclohydrolase I | H2O_H2O + GTP_C10H16N5O14P3 → H+ + Formate_CH2O2 + 2-Amino-4-hydroxy-6-(erythro-1,2,3-trihydroxypropyl)dihydropteridine triphosphate_C9H16N5O13P3 | cytosol | 3.5.4.16 | BIFADO_00669 | -
5,10-methylenetetrahydrofolate reductase (NADH) | 2 H+ + NADH_C21H29N7O14P2 + 5,10-Methylenetetrahydrofolate_C20H23N7O6 → NAD+_C21H27N7O14P2 + 5-Methyltetrahydrofolate_C20H25N7O6 | cytosol | 1.5.1.20 | BIFADO_01249 | -
4-amino-4-deoxychorismate synthase | L-Glutamine_C5H10N2O3 + chorismate_C10H10O6 → L-Glutamate_C5H9NO4 + 4-amino-4-deoxychorismate_C10H10NO5 | cytosol | 2.6.1.85 | BIFADO_00198 | -
4-aminobenzoate synthase | 4-amino-4-deoxychorismate_C10H10NO5 → H+ + Pyruvate_C3H4O3 + 4-Aminobenzoate_C7H6NO2 | cytosol | 4.1.3.38 | BIFADO_00244 | -

Genes: BIFADO_00533, BIFADO_01249, BIFADO_00373, BIFADO_01349, BIFADO_00652, BIFADO_02187, BIFADO_00670, BIFADO_00244, BIFADO_00198, BIFADO_00671, BIFADO_02465, BIFADO_00669

Subsystem: Folate